# Microbial metabolism in diverse environments - Bacillus anthracis HYU01 (part 2 of 2)
KEGG pathway banh01120
Organism: Bacillus anthracis HYU01 (Prokaryotes > Bacteria > Bacilli > Bacillus)
Genes are placed on KEGG's reference pathway by orthology. The organism may not use every step.

Further reactions:
  Pyruvate <=> Acetyl-CoA. Pyruvate + CoA + NAD+ <=> Acetyl-CoA + CO2 + NADH + H+ (R00209, EC 1.2.1.104). Catalysed by pyruvate dehydrogenase E1 component subunit alpha: HYU01_20460; pyruvate dehydrogenase E1 component subunit beta: HYU01_20455; dihydrolipoyl dehydrogenase: acoL (HYU01_13750), HYU01_20445, HYU01_21405; pyruvate dehydrogenase E2 component (dihydrolipoyllysine-residue acetyltransferase): HYU01_13755, HYU01_20450.
  Pyruvate <=> Acetyl-CoA. Acetyl-CoA + Formate <=> CoA + Pyruvate (R00212, EC 2.3.1.54). Catalysed by formate C-acetyltransferase: HYU01_02710.
  Succinate semialdehyde <=> Succinate. Succinate semialdehyde + NAD+ + H2O <=> Succinate + NADH + H+ (R00713, EC 1.2.1.16). Catalysed by succinate-semialdehyde dehydrogenase / glutarate-semialdehyde dehydrogenase: gabD.
  Succinate semialdehyde <=> Succinate. Succinate semialdehyde + NADP+ + H2O <=> Succinate + NADPH + H+ (R00714, EC 1.2.1.16, 1.2.1.79). Catalysed by succinate-semialdehyde dehydrogenase / glutarate-semialdehyde dehydrogenase: gabD.
  (S)-3-Hydroxybutanoyl-CoA <=> Acetoacetyl-CoA. (S)-3-Hydroxybutanoyl-CoA + NADP+ <=> Acetoacetyl-CoA + NADPH + H+ (R01976, EC 1.1.1.157). Catalysed by 3-hydroxybutyryl-CoA dehydrogenase: HYU01_27290.
  L-Glutamate <=> L-Glutamine. 2 L-Glutamate + NADP+ <=> L-Glutamine + 2-Oxoglutarate + NADPH + H+ (R00114, EC 1.4.1.13). Catalysed by glutamate synthase (NADPH) large chain: HYU01_02810.
  L-Glutamate <=> 2-Oxoglutarate. L-Glutamate + NAD+ + H2O <=> 2-Oxoglutarate + Ammonia + NADH + H+ (R00243, EC 1.4.1.2). Catalysed by glutamate dehydrogenase: HYU01_07660.
  2-Oxoglutarate <=> Succinyl-CoA. 2-Oxoglutarate + CoA + NAD+ <=> Succinyl-CoA + CO2 + NADH + H+ (R08549, EC 1.2.1.105). Catalysed by 2-oxoglutarate dehydrogenase E1 component: HYU01_06500; dihydrolipoyl dehydrogenase: acoL, HYU01_20445, HYU01_21405; 2-oxoglutarate dehydrogenase E2 component (dihydrolipoamide succinyltransferase): HYU01_06495.
  4-Aminobutanoate <=> Succinate semialdehyde. 4-Aminobutanoate + 2-Oxoglutarate <=> Succinate semialdehyde + L-Glutamate (R01648, EC 2.6.1.19). Catalysed by 4-aminobutyrate aminotransferase / (S)-3-amino-2-methylpropionate transaminase / 5-aminovalerate transaminase: HYU01_01755.
  L-Glutamyl-tRNA(Glu) <=> (S)-4-Amino-5-oxopentanoate. L-Glutamyl-tRNA(Glu) + NADPH + H+ <=> (S)-4-Amino-5-oxopentanoate + tRNA(Glu) + NADP+ (R04109, EC 1.2.1.70). Catalysed by glutamyl-tRNA reductase: HYU01_22910.
  (S)-4-Amino-5-oxopentanoate <=> 5-Aminolevulinate. 5-Aminolevulinate <=> (S)-4-Amino-5-oxopentanoate (R02272, EC 5.4.3.8). Catalysed by glutamate-1-semialdehyde 2,1-aminomutase: HYU01_02815, HYU01_22885.
  5-Aminolevulinate <=> Porphobilinogen. 2 5-Aminolevulinate <=> Porphobilinogen + 2 H2O (R00036, EC 4.2.1.24). Catalysed by porphobilinogen synthase: HYU01_22890.
  Porphobilinogen <=> Hydroxymethylbilane. 4 Porphobilinogen + H2O <=> Hydroxymethylbilane + 4 Ammonia (R00084, EC 2.5.1.61). Catalysed by hydroxymethylbilane synthase: HYU01_22900.
  Hydroxymethylbilane <=> Uroporphyrinogen III. Hydroxymethylbilane <=> Uroporphyrinogen III + H2O (R03165, EC 4.2.1.75). Catalysed by uroporphyrinogen-III synthase: HYU01_22895; uroporphyrinogen III methyltransferase / synthase: HYU01_10720.
  Uroporphyrinogen III <=> Precorrin 2. 2 S-Adenosyl-L-methionine + Uroporphyrinogen III <=> 2 S-Adenosyl-L-homocysteine + Precorrin 2 (R03194, EC 2.1.1.107). Catalysed by uroporphyrin-III C-methyltransferase: HYU01_07330; uroporphyrinogen III methyltransferase / synthase: HYU01_10720.
  Isocitrate <=> Glyoxylate. Isocitrate <=> Succinate + Glyoxylate (R00479, EC 4.1.3.1). Catalysed by isocitrate/methylisocitrate lyase: HYU01_05885.
  3-Phospho-D-glycerate <=> 3-Phosphonooxypyruvate. 3-Phospho-D-glycerate + NAD+ <=> 3-Phosphonooxypyruvate + NADH + H+ (R01513, EC 1.1.1.95). Catalysed by D-3-phosphoglycerate dehydrogenase / 2-oxoglutarate reductase: HYU01_16285.
  D-Glyceraldehyde 3-phosphate <=> 3-Phospho-D-glycerate. D-Glyceraldehyde 3-phosphate + NADP+ + H2O <=> 3-Phospho-D-glycerate + NADPH + H+ (R01058, EC 1.2.1.9). Catalysed by glyceraldehyde-3-phosphate dehydrogenase (NADP+): HYU01_04595.
  Glycerone phosphate <=> Methylglyoxal. Glycerone phosphate <=> Methylglyoxal + Orthophosphate (R01016, EC 4.2.3.3). Catalysed by methylglyoxal synthase: HYU01_07875.
  D-Ribose 5-phosphate <=> 5-Phospho-alpha-D-ribose 1-diphosphate. ATP + D-Ribose 5-phosphate <=> AMP + 5-Phospho-alpha-D-ribose 1-diphosphate (R01049, EC 2.7.6.1). Catalysed by ribose-phosphate pyrophosphokinase: HYU01_00285.
  D-Lysine <=> 6-Amino-2-oxohexanoate. D-Lysine + 2-Oxo acid <=> 6-Amino-2-oxohexanoate + D-Amino acid (R02851, EC 2.6.1.21). Catalysed by D-alanine transaminase: HYU01_11245, HYU01_26715.
  L-Serine <=> O-Acetyl-L-serine. L-Serine + Acetyl-CoA <=> O-Acetyl-L-serine + CoA (R00586, EC 2.3.1.30). Catalysed by serine O-acetyltransferase: HYU01_00500.
  Hydrogen sulfide + O-Acetyl-L-serine <=> Acetate + L-Cysteine. O-Acetyl-L-serine + Hydrogen sulfide <=> L-Cysteine + Acetate (R00897, EC 2.5.1.47). Catalysed by cysteine synthase: HYU01_00385.
  L-Serine <=> 5,10-Methylenetetrahydromethanopterin. L-Serine + 5,6,7,8-Tetrahydromethanopterin <=> 5,10-Methylenetetrahydromethanopterin + Glycine + H2O (R09099, EC 2.1.2.1). Catalysed by glycine hydroxymethyltransferase: HYU01_27145.
  2-Phospho-D-glycerate <=> 3-Phospho-D-glycerate (R01518, EC 5.4.2.11, 5.4.2.12). Catalysed by 2,3-bisphosphoglycerate-dependent phosphoglycerate mutase: HYU01_08795, HYU01_10385, gpmA (HYU01_12365), HYU01_18950, HYU01_25455; 2,3-bisphosphoglycerate-independent phosphoglycerate mutase: HYU01_26210.
  alpha-D-Glucose 6-phosphate <=> beta-D-Fructose 6-phosphate (R02740, EC 5.3.1.9). Catalysed by glucose-6-phosphate isomerase: HYU01_25100.
  Homogentisate <=> 4-Maleylacetoacetate. Homogentisate + Oxygen <=> 4-Maleylacetoacetate (R02519, EC 1.13.11.5). Catalysed by homogentisate 1,2-dioxygenase: HYU01_01295.
  Formate <=> CO2. Formate + NAD+ <=> H+ + CO2 + NADH (R00519, EC 1.17.1.9). Catalysed by formate dehydrogenase major subunit: HYU01_03210, HYU01_17755.
  2,3-Dihydroxytoluene <=> 2-Hydroxy-6-keto-2,4-heptadienoate. 2,3-Dihydroxytoluene + Oxygen <=> 2-Hydroxy-6-keto-2,4-heptadienoate (R04089, EC 1.13.11.2). Catalysed by catechol 2,3-dioxygenase: HYU01_17550, HYU01_22375.
  S-(Hydroxymethyl)glutathione <=> S-Formylglutathione. S-(Hydroxymethyl)glutathione + NAD+ <=> S-Formylglutathione + NADH + H+ (R06983, EC 1.1.1.284). Catalysed by S-(hydroxymethyl)glutathione dehydrogenase / alcohol dehydrogenase: HYU01_15435.
  D-Gluconic acid <=> 6-Phospho-D-gluconate. ATP + D-Gluconic acid <=> ADP + 6-Phospho-D-gluconate (R01737, EC 2.7.1.12). Catalysed by gluconokinase: HYU01_00925, HYU01_16805.
  D-Gluconic acid <=> 2-Keto-D-gluconic acid. D-Gluconic acid + NADP+ <=> 2-Keto-D-gluconic acid + NADPH + H+ (R01739, EC 1.1.1.215). Catalysed by glyoxylate/hydroxypyruvate/2-ketogluconate reductase: HYU01_25125.
  L-Aspartate 4-semialdehyde <=> (2S,4S)-4-Hydroxy-2,3,4,5-tetrahydrodipicolinate. L-Aspartate 4-semialdehyde + Pyruvate <=> (2S,4S)-4-Hydroxy-2,3,4,5-tetrahydrodipicolinate + H2O (R10147, EC 4.3.3.7). Catalysed by 4-hydroxy-tetrahydrodipicolinate synthase: HYU01_14040, HYU01_19235.
  3-Hydroxypimeloyl-CoA <=> 3-Oxopimeloyl-CoA. 3-Hydroxypimeloyl-CoA + NAD+ <=> 3-Oxopimeloyl-CoA + NADH + H+ (R05305, EC 1.1.1.35). Catalysed by 3-hydroxyacyl-CoA dehydrogenase: HYU01_25670.
  3-Oxopimeloyl-CoA <=> Glutaryl-CoA. 3-Oxopimeloyl-CoA + CoA <=> Glutaryl-CoA + Acetyl-CoA (R05586, EC 2.3.1.16). Catalysed by acetyl-CoA acyltransferase: HYU01_25665.
  Ammonia <=> L-Glutamine. ATP + L-Glutamate + Ammonia <=> ADP + Orthophosphate + L-Glutamine (R00253, EC 6.3.1.2). Catalysed by glutamine synthetase: HYU01_18740.
  Acrylic acid <=> Acrylamide. Acrylic acid + Ammonia <=> Acrylamide + H2O (R05551, EC 3.5.1.4). Catalysed by amidase: HYU01_09635, HYU01_10365, HYU01_12880.
  3'-Phosphoadenylyl sulfate <=> Adenylyl sulfate. 3'-Phosphoadenylyl sulfate + H2O <=> Adenylyl sulfate + Orthophosphate (R00508, EC 3.1.3.7). Catalysed by bifunctional oligoribonuclease and PAP phosphatase NrnA: HYU01_23650.
  O-Succinyl-L-homoserine + Hydrogen sulfide <=> L-Homocysteine + Succinate (R01288, EC 2.5.1.48). Catalysed by cystathionine gamma-synthase: HYU01_21855.
  Thiosulfate <=> Sulfite. Thiosulfate + Cyanide ion <=> Sulfite + Thiocyanate (R01931, EC 2.8.1.1). Catalysed by thiosulfate/3-mercaptopyruvate sulfurtransferase: HYU01_08085.
  D-Glucose 1-phosphate <=> UDP-glucose. UTP + D-Glucose 1-phosphate <=> Diphosphate + UDP-glucose (R00289, EC 2.7.7.9). Catalysed by UTP--glucose-1-phosphate uridylyltransferase: HYU01_25205, HYU01_28610.
  UDP-glucose <=> UDP-glucuronate. UDP-glucose + H2O + 2 NAD+ <=> UDP-glucuronate + 2 NADH + 2 H+ (R00286, EC 1.1.1.22). Catalysed by UDPglucose 6-dehydrogenase: HYU01_26540, HYU01_28615.
  Ethanol <=> Acetaldehyde. Ethanol + NAD+ <=> Acetaldehyde + NADH + H+ (R00754, EC 1.1.1.1). Catalysed by alcohol dehydrogenase: HYU01_11080, HYU01_12840, HYU01_17450; S-(hydroxymethyl)glutathione dehydrogenase / alcohol dehydrogenase: HYU01_15435; acetaldehyde dehydrogenase / alcohol dehydrogenase: HYU01_22430; alcohol dehydrogenase, propanol-preferring: adhP (HYU01_11305).
  D-Fructose 1-phosphate <=> Glycerone phosphate. D-Fructose 1-phosphate <=> Glycerone phosphate + D-Glyceraldehyde (R02568, EC 4.1.2.13). Catalysed by fructose-bisphosphate aldolase, class II: HYU01_12490, HYU01_27250.
  beta-D-Glucose <=> D-Glucono-1,5-lactone. beta-D-Glucose + NAD+ <=> D-Glucono-1,5-lactone + NADH + H+ (R01520, EC 1.1.1.47). Catalysed by glucose 1-dehydrogenase: HYU01_24200.
  beta-D-Glucose <=> D-Glucono-1,5-lactone. beta-D-Glucose + NADP+ <=> D-Glucono-1,5-lactone + NADPH + H+ (R01521, EC 1.1.1.47). Catalysed by glucose 1-dehydrogenase: HYU01_24200.
  beta-D-Glucose <=> beta-D-Glucose 6-phosphate. ATP + beta-D-Glucose <=> ADP + beta-D-Glucose 6-phosphate (R01600, EC 2.7.1.2). Catalysed by glucokinase: HYU01_21895.
  alpha-D-Glucose <=> alpha-D-Glucose 6-phosphate. ATP + alpha-D-Glucose <=> ADP + alpha-D-Glucose 6-phosphate (R01786, EC 2.7.1.2). Catalysed by glucokinase: HYU01_21895.
  D-Glucose 1-phosphate <=> alpha-D-Glucose 6-phosphate (R00959, EC 5.4.2.2). Catalysed by phosphoglucomutase: HYU01_25210.
  Butanal <=> Butanoyl-CoA. Butanal + CoA + NAD+ <=> Butanoyl-CoA + NADH + H+ (R01172, EC 1.2.1.10). Catalysed by acetaldehyde dehydrogenase / alcohol dehydrogenase: HYU01_22430.
  Butanoyl-CoA <=> Crotonoyl-CoA. Butanoyl-CoA + FAD <=> FADH2 + Crotonoyl-CoA (R01175, EC 1.3.8.1). Catalysed by butyryl-CoA dehydrogenase: HYU01_27280.
  myo-Inositol <=> 2,4,6/3,5-Pentahydroxycyclohexanone. myo-Inositol + NAD+ <=> 2,4,6/3,5-Pentahydroxycyclohexanone + NADH + H+ (R01183, EC 1.1.1.18). Catalysed by myo-inositol 2-dehydrogenase / D-chiro-inositol 1-dehydrogenase: HYU01_12465.
  2,4,6/3,5-Pentahydroxycyclohexanone <=> 3D-3,5/4-Trihydroxycyclohexane-1,2-dione. 2,4,6/3,5-Pentahydroxycyclohexanone <=> 3D-3,5/4-Trihydroxycyclohexane-1,2-dione + H2O (R02782, EC 4.2.1.44). Catalysed by inosose dehydratase: HYU01_12485.
  3D-3,5/4-Trihydroxycyclohexane-1,2-dione <=> 5-Deoxy-D-glucuronate. 3D-3,5/4-Trihydroxycyclohexane-1,2-dione + H2O <=> 5-Deoxy-D-glucuronate (R08603, EC 3.7.1.22). Catalysed by 3D-(3,5/4)-trihydroxycyclohexane-1,2-dione acylhydrolase (decyclizing): HYU01_12480.
  2-Deoxy-5-keto-D-gluconic acid <=> 2-Deoxy-5-keto-D-gluconic acid 6-phosphate. 2-Deoxy-5-keto-D-gluconic acid + ATP <=> 2-Deoxy-5-keto-D-gluconic acid 6-phosphate + ADP (R05661, EC 2.7.1.92). Catalysed by 5-dehydro-2-deoxygluconokinase: HYU01_12470.
  L-Homoserine <=> O-Phospho-L-homoserine. ATP + L-Homoserine <=> ADP + O-Phospho-L-homoserine (R01771, EC 2.7.1.39). Catalysed by homoserine kinase: HYU01_09870.
  O-Phospho-L-homoserine <=> L-Threonine. O-Phospho-L-homoserine + H2O <=> L-Threonine + Orthophosphate (R01466, EC 4.2.3.1). Catalysed by threonine synthase: HYU01_09865.
  L-Homoserine <=> L-Aspartate 4-semialdehyde. L-Homoserine + NAD+ <=> L-Aspartate 4-semialdehyde + NADH + H+ (R01773, EC 1.1.1.3). Catalysed by homoserine dehydrogenase: HYU01_09860, HYU01_12940, HYU01_27595.
  L-Homoserine <=> L-Aspartate 4-semialdehyde. L-Homoserine + NADP+ <=> L-Aspartate 4-semialdehyde + NADPH + H+ (R01775, EC 1.1.1.3). Catalysed by homoserine dehydrogenase: HYU01_09860, HYU01_12940, HYU01_27595.
  L-Homoserine <=> O-Succinyl-L-homoserine. Succinyl-CoA + L-Homoserine <=> CoA + O-Succinyl-L-homoserine (R01777, EC 2.3.1.46). Catalysed by homoserine O-acetyltransferase/O-succinyltransferase: HYU01_24275; homoserine O-succinyltransferase/O-acetyltransferase: HYU01_27600.
  (S)-Lactate <=> Pyruvate. (S)-Lactate + NAD+ <=> Pyruvate + NADH + H+ (R00703, EC 1.1.1.27). Catalysed by L-lactate dehydrogenase: HYU01_09645, HYU01_24955, ldh (HYU01_25620).
  N-Succinyl-LL-2,6-diaminoheptanedioate <=> LL-2,6-Diaminoheptanedioate. N-Succinyl-LL-2,6-diaminoheptanedioate + H2O <=> Succinate + LL-2,6-Diaminoheptanedioate (R02734, EC 3.5.1.18). Catalysed by succinyl-diaminopimelate desuccinylase: HYU01_24140.
  LL-2,6-Diaminoheptanedioate <=> meso-2,6-Diaminoheptanedioate (R02735, EC 5.1.1.7). Catalysed by diaminopimelate epimerase: HYU01_25290.
  meso-2,6-Diaminoheptanedioate <=> L-Lysine. meso-2,6-Diaminoheptanedioate <=> L-Lysine + CO2 (R00451, EC 4.1.1.20). Catalysed by diaminopimelate decarboxylase: HYU01_07295.
  L-Fuculose 1-phosphate <=> (S)-Lactaldehyde + Glycerone phosphate. L-Fuculose 1-phosphate <=> Glycerone phosphate + (S)-Lactaldehyde (R02262, EC 4.1.2.17). Catalysed by L-fuculose-phosphate aldolase: HYU01_01870.
  D-Fructose <=> D-Fructose 1-phosphate. Protein N(pi)-phospho-L-histidine + D-Fructose <=> Protein histidine + D-Fructose 1-phosphate (R03232, EC 2.7.1.202). Catalysed by fructose PTS system EIIBC or EIIC component: HYU01_18805.
  2-Carboxy-2,5-dihydro-5-oxofuran-2-acetate <=> 2-Oxo-2,3-dihydrofuran-5-acetate. 2-Carboxy-2,5-dihydro-5-oxofuran-2-acetate <=> 2-Oxo-2,3-dihydrofuran-5-acetate + CO2 (R03470, EC 4.1.1.44). Catalysed by 4-carboxymuconolactone decarboxylase: HYU01_09725.
  D-Allose 6-phosphate <=> D-Allulose 6-phosphate (R09030, EC 5.3.1.6). Catalysed by ribose 5-phosphate isomerase B: HYU01_27155.
  3-Hydroxy-3-(4-methylpent-3-en-1-yl)glutaryl-CoA <=> 7-Methyl-3-oxo-6-octenoyl-CoA. 3-Hydroxy-3-(4-methylpent-3-en-1-yl)glutaryl-CoA <=> 7-Methyl-3-oxo-6-octenoyl-CoA + Acetate (R08090, EC 4.1.3.4). Catalysed by hydroxymethylglutaryl-CoA lyase: HYU01_12655.
  7-Methyl-3-oxo-6-octenoyl-CoA <=> 5-Methylhex-4-enoyl-CoA + Acetyl-CoA. 7-Methyl-3-oxo-6-octenoyl-CoA + CoA <=> 5-Methylhex-4-enoyl-CoA + Acetyl-CoA (R08091, EC 2.3.1.16). Catalysed by acetyl-CoA acyltransferase: HYU01_25665.
  5-Methyl-3-oxo-4-hexenoyl-CoA <=> 3-Methylcrotonyl-CoA. 5-Methyl-3-oxo-4-hexenoyl-CoA + CoA <=> 3-Methylcrotonyl-CoA + Acetyl-CoA (R08095, EC 2.3.1.16). Catalysed by acetyl-CoA acyltransferase: HYU01_25665.
  2-Aminoethylphosphonate <=> Phosphonoacetaldehyde. 2-Aminoethylphosphonate + Pyruvate <=> Phosphonoacetaldehyde + L-Alanine (R04152, EC 2.6.1.37). Catalysed by 2-aminoethylphosphonate-pyruvate transaminase: HYU01_06825.
  O-Phospho-L-serine <=> 3-Phosphonooxypyruvate. O-Phospho-L-serine + 2-Oxoglutarate <=> 3-Phosphonooxypyruvate + L-Glutamate (R04173, EC 2.6.1.52). Catalysed by phosphoserine aminotransferase: HYU01_16290.
  2,3,4,5-Tetrahydrodipicolinate <=> (2S,4S)-4-Hydroxy-2,3,4,5-tetrahydrodipicolinate. 2,3,4,5-Tetrahydrodipicolinate + NAD+ + H2O <=> (2S,4S)-4-Hydroxy-2,3,4,5-tetrahydrodipicolinate + NADH + H+ (R04198, EC 1.17.1.8). Catalysed by 4-hydroxy-tetrahydrodipicolinate reductase: HYU01_07870.
  2,3,4,5-Tetrahydrodipicolinate <=> (2S,4S)-4-Hydroxy-2,3,4,5-tetrahydrodipicolinate. 2,3,4,5-Tetrahydrodipicolinate + NADP+ + H2O <=> (2S,4S)-4-Hydroxy-2,3,4,5-tetrahydrodipicolinate + NADPH + H+ (R04199, EC 1.17.1.8). Catalysed by 4-hydroxy-tetrahydrodipicolinate reductase: HYU01_07870.
  N-Succinyl-LL-2,6-diaminoheptanedioate <=> N-Succinyl-2-L-amino-6-oxoheptanedioate. N-Succinyl-LL-2,6-diaminoheptanedioate + 2-Oxoglutarate <=> N-Succinyl-2-L-amino-6-oxoheptanedioate + L-Glutamate (R04475, EC 2.6.1.17). Catalysed by acetylornithine/N-succinyldiaminopimelate aminotransferase: HYU01_14965, HYU01_21250.
  3-Sulfocatechol <=> 2-Hydroxymuconate. 3-Sulfocatechol + Oxygen + H2O <=> 2-Hydroxymuconate + Sulfite (R07795, EC 1.13.11.2). Catalysed by catechol 2,3-dioxygenase: HYU01_17550, HYU01_22375.
  Parathion <=> Paraoxon. Parathion + [Reduced NADPH---hemoprotein reductase] + Oxygen <=> Paraoxon + [Oxidized NADPH---hemoprotein reductase] + Sulfur + H2O (R05259, EC 1.14.14.1). Catalysed by cytochrome P450 / NADPH-cytochrome P450 reductase: HYU01_15855.
  Chloroacetaldehyde <=> Chloroacetic acid. Chloroacetaldehyde + NAD+ + H2O <=> Chloroacetic acid + NADH + H+ (R05286, EC 1.2.1.3). Catalysed by aldehyde dehydrogenase (NAD+): HYU01_06610, HYU01_14035, HYU01_17660.
  Chloroacetic acid <=> Glycolate. Chloroacetic acid + H2O <=> Glycolate + Hydrochloric acid (R05287, EC 3.8.1.2). Catalysed by 2-haloacid dehalogenase: HYU01_16635, HYU01_27615.
  trans-3-Chloro-2-propene-1-ol <=> trans-3-Chloroallyl aldehyde. trans-3-Chloro-2-propene-1-ol + NAD+ <=> trans-3-Chloroallyl aldehyde + NADH + H+ (R05233, EC 1.1.1.1). Catalysed by alcohol dehydrogenase: HYU01_11080, HYU01_12840, HYU01_17450; S-(hydroxymethyl)glutathione dehydrogenase / alcohol dehydrogenase: HYU01_15435; acetaldehyde dehydrogenase / alcohol dehydrogenase: HYU01_22430; alcohol dehydrogenase, propanol-preferring: adhP.
  trans-3-Chloroallyl aldehyde <=> trans-3-Chloroacrylic acid. trans-3-Chloroallyl aldehyde + H2O <=> trans-3-Chloroacrylic acid + 2 H+ (R05237, EC 1.2.1.3). Catalysed by aldehyde dehydrogenase (NAD+): HYU01_06610, HYU01_14035, HYU01_17660.
  cis-3-Chloro-2-propene-1-ol <=> cis-3-Chloroallyl aldehyde. cis-3-Chloro-2-propene-1-ol + NAD+ <=> cis-3-Chloroallyl aldehyde + NADH + H+ (R05234, EC 1.1.1.1). Catalysed by alcohol dehydrogenase: HYU01_11080, HYU01_12840, HYU01_17450; S-(hydroxymethyl)glutathione dehydrogenase / alcohol dehydrogenase: HYU01_15435; acetaldehyde dehydrogenase / alcohol dehydrogenase: HYU01_22430; alcohol dehydrogenase, propanol-preferring: adhP.
  cis-3-Chloroallyl aldehyde <=> cis-3-Chloroacrylic acid. cis-3-Chloroallyl aldehyde + H2O <=> cis-3-Chloroacrylic acid + 2 H+ (R05238, EC 1.2.1.3). Catalysed by aldehyde dehydrogenase (NAD+): HYU01_06610, HYU01_14035, HYU01_17660.
  3-Vinylcatechol <=> 2-Hydroxy-6-oxoocta-2,4,7-trienoate. 3-Vinylcatechol + Oxygen <=> 2-Hydroxy-6-oxoocta-2,4,7-trienoate (R05404, EC 1.13.11.2). Catalysed by catechol 2,3-dioxygenase: HYU01_17550, HYU01_22375.
  Benzoylacetyl-CoA <=> Benzoyl-CoA. Benzoylacetyl-CoA + CoA <=> Benzoyl-CoA + Acetyl-CoA (R05506, EC 2.3.1.16). Catalysed by acetyl-CoA acyltransferase: HYU01_25665.
  4-Chlorocatechol <=> 5-Chloro-2-hydroxymuconic semialdehyde. 4-Chlorocatechol + Oxygen <=> 5-Chloro-2-hydroxymuconic semialdehyde (R05406, EC 1.13.11.2). Catalysed by catechol 2,3-dioxygenase: HYU01_17550, HYU01_22375.
  1-Hydroxymethylnaphthalene <=> 1-Naphthaldehyde. 1-Hydroxymethylnaphthalene + NAD+ <=> 1-Naphthaldehyde + NADH + H+ (R06917, EC 1.1.1.1). Catalysed by alcohol dehydrogenase: HYU01_11080, HYU01_12840, HYU01_17450; S-(hydroxymethyl)glutathione dehydrogenase / alcohol dehydrogenase: HYU01_15435; acetaldehyde dehydrogenase / alcohol dehydrogenase: HYU01_22430; alcohol dehydrogenase, propanol-preferring: adhP.
  (2-Naphthyl)methanol <=> 2-Naphthaldehyde. (2-Naphthyl)methanol + NAD+ <=> 2-Naphthaldehyde + NADH + H+ (R06927, EC 1.1.1.1). Catalysed by alcohol dehydrogenase: HYU01_11080, HYU01_12840, HYU01_17450; S-(hydroxymethyl)glutathione dehydrogenase / alcohol dehydrogenase: HYU01_15435; acetaldehyde dehydrogenase / alcohol dehydrogenase: HYU01_22430; alcohol dehydrogenase, propanol-preferring: adhP.
  2-Phenylacetamide <=> Phenylacetic acid. 2-Phenylacetamide + H2O <=> Phenylacetic acid + Ammonia (R02540, EC 3.5.1.4). Catalysed by amidase: HYU01_09635, HYU01_10365, HYU01_12880.
  3-Hydroxy-5-oxohexanoate <=> 3-Hydroxy-5-oxohexanoyl-CoA. 3-Hydroxy-5-oxohexanoate + Acetyl-CoA <=> 3-Hydroxy-5-oxohexanoyl-CoA + Acetate (R07832, EC 2.8.3.8). Catalysed by acetate CoA/acetoacetate CoA-transferase alpha subunit: HYU01_11440; acetate CoA/acetoacetate CoA-transferase beta subunit: HYU01_11445.
  Benzamide <=> Benzoate. Benzamide + H2O <=> Benzoate + Ammonia (R05590, EC 3.5.1.4). Catalysed by amidase: HYU01_09635, HYU01_10365, HYU01_12880.
  L-Fucose <=> L-Fucono-1,5-lactone. L-Fucose + NAD+ <=> L-Fucono-1,5-lactone + NADH + H+ (R08926, EC 1.1.1.122). Catalysed by D-threo-aldose 1-dehydrogenase: HYU01_16970, HYU01_24730.
  1D-chiro-Inositol <=> 1-Keto-D-chiro-inositol. 1D-chiro-Inositol + NAD+ <=> 1-Keto-D-chiro-inositol + NADH + H+ (R09951, EC 1.1.1.369). Catalysed by myo-inositol 2-dehydrogenase / D-chiro-inositol 1-dehydrogenase: HYU01_12465.
  Methanesulfonic acid <=> Sulfite. Methanesulfonic acid + Reduced FMN + Oxygen <=> FMN + Sulfite + H2O + Formaldehyde (R10206, EC 1.14.14.34, 1.14.14.5). Catalysed by alkanesulfonate monooxygenase: HYU01_14455.
  3,24-Dioxocholest-4-en-26-oyl-CoA <=> 3-Oxochol-4-en-24-oyl-CoA. 3,24-Dioxocholest-4-en-26-oyl-CoA + CoA <=> 3-Oxochol-4-en-24-oyl-CoA + Propanoyl-CoA (R13467, EC 2.3.1.16). Catalysed by acetyl-CoA acyltransferase: HYU01_25665.
  3,22-Dioxochol-4-en-24-oyl-CoA <=> 3-Oxopregnene-20-carboxyl-CoA. 3,22-Dioxochol-4-en-24-oyl-CoA + CoA <=> 3-Oxopregnene-20-carboxyl-CoA + Acetyl-CoA (R13471, EC 2.3.1.16). Catalysed by acetyl-CoA acyltransferase: HYU01_25665.
  3-[(3aS,4S,5R,7aS)-5-Hydroxy-7a-methyl-1-oxooctahydro-1H-inden-4-yl]-3-oxopropanoyl-CoA <=> (3aS,4S,5R,7aS)-5-Hydroxy-7a-methyl-1-oxooctahydro-1H-indene-4-carboxyl-CoA + Acetyl-CoA. 3-[(3aS,4S,5R,7aS)-5-Hydroxy-7a-methyl-1-oxooctahydro-1H-inden-4-yl]-3-oxopropanoyl-CoA + CoA <=> (3aS,4S,5R,7aS)-5-Hydroxy-7a-methyl-1-oxooctahydro-1H-indene-4-carboxyl-CoA + Acetyl-CoA (R13479, EC 2.3.1.16). Catalysed by acetyl-CoA acyltransferase: HYU01_25665.
  9-Carboxy-6-methyl-3,7-dioxononanoyl-CoA <=> 7-Carboxy-4-methyl-5-oxoheptanoyl-CoA. 9-Carboxy-6-methyl-3,7-dioxononanoyl-CoA + CoA <=> 7-Carboxy-4-methyl-5-oxoheptanoyl-CoA + Acetyl-CoA (R13483, EC 2.3.1.16). Catalysed by acetyl-CoA acyltransferase: HYU01_25665.

Modules complete in this genome:
  Pentose phosphate pathway (Pentose phosphate cycle) (M00004)
  Pentose phosphate pathway, oxidative phase, glucose-6P => ribulose-5P (M00006)
  Pentose phosphate pathway, non-oxidative phase, fructose-6P => ribose-5P (M00007)
  Phosphate acetyltransferase-acetate kinase pathway, acetyl-CoA => acetate (M00579)
  Methylcitrate cycle (M00982)
